Sulfur metabolism - Streptococcus suis SS12 (serotype 1/2)
KEGG pathway suo00920
Organism: Streptococcus suis SS12 (serotype 1/2) (Prokaryotes > Bacteria > Bacilli > Streptococcus)
The steps and any description are KEGG's general ones. This genome's genes are matched to them by orthology.
Class: Metabolism > Energy metabolism

## Cysteine biosynthesis, serine => cysteine (module M00021, complete in this genome)
Step 1: L-Serine => O-Acetyl-L-serine. L-Serine + Acetyl-CoA <=> O-Acetyl-L-serine + CoA (R00586, EC 2.3.1.30). Catalysed by serine O-acetyltransferase: SSU12_1862.
Step 2: O-Acetyl-L-serine + Hydrogen sulfide => L-Cysteine. O-Acetyl-L-serine + Hydrogen sulfide <=> L-Cysteine + Acetate (R00897, EC 2.5.1.47). Catalysed by cysteine synthase: cysM (SSU12_0399).

## Further reactions
  3'-Phosphoadenylyl sulfate => Adenylyl sulfate. 3'-Phosphoadenylyl sulfate + H2O <=> Adenylyl sulfate + Orthophosphate (R00508, EC 3.1.3.7). Catalysed by bifunctional oligoribonuclease and PAP phosphatase NrnA: SSU12_1419.
  O-Succinyl-L-homoserine + Hydrogen sulfide => Succinate + L-Homocysteine. O-Succinyl-L-homoserine + Hydrogen sulfide <=> L-Homocysteine + Succinate (R01288, EC 2.5.1.48). Catalysed by cystathionine gamma-synthase: SSU12_1506.
  L-Homoserine => O-Succinyl-L-homoserine. Succinyl-CoA + L-Homoserine <=> CoA + O-Succinyl-L-homoserine (R01777, EC 2.3.1.46). Catalysed by homoserine O-succinyltransferase/O-acetyltransferase: SSU12_1203.

## Other genes on the map
  SSU12_0208: ABC-type nitrate/sulfonate/bicarbonate transport system, periplasmic component [K15553]
  SSU12_0206: putative ABC-transport protein, membrane component [K15554]
  SSU12_0207: ABC transporter ATP-binding protein [K15555; EC 7.6.2.14]

## Modules complete in this genome
  Cysteine biosynthesis, serine => cysteine (M00021)
